One subsystem of Bacteroides fragilis YCH46 (cgj-tang/MAMBO_MCMC_run), a genome-scale metabolic model of Bacteroides fragilis YCH46: 6 reactions and 3 genes.
The model file names no subsystems; reactions are grouped by the subsystem or pathway that their identifiers have in BiGG, VMH, KEGG or MetaCyc, so a group may be only a fragment of its pathway.

1. 4-hydroxy-3-methylbut-2-enyl diphosphate reductase (NADP), reversible, EC 1.17.1.2
   1-hydroxy-2-methyl-2-(E)-butenyl 4-diphosphate + H+ + NADPH <=> Dimethylallyl diphosphate + H2O + NADP+  (cytosol)
   Genes: 6666666.58861.peg.3870 [g246]

2. 1-deoxy-D-xylulose reductoisomerase, reversible, EC 1.1.1.267
   1-deoxy-D-xylulose 5-phosphate + H+ + NADPH <=> 2-C-methyl-D-erythritol 4-phosphate + NADP+  (cytosol)
   Genes: 6666666.58861.peg.3821 [g255]

3. isopentenyl-diphosphateNAD(P)+ oxidoreductase, EC 1.17.1.2
   1-hydroxy-2-methyl-2-(E)-butenyl 4-diphosphate + H+ + NADPH => H2O + Isopentenyl diphosphate + NADP+  (cytosol)
   Genes: 6666666.58861.peg.3870 [g246]

4. geranylgeranyltranstransferase, EC 2.5.1.81
   2-trans,6-trans,10-trans-geranylgeranyl diphosphate(3-) + Isopentenyl diphosphate => all-trans-Pentaprenyl diphosphate + Diphosphate  (cytosol)
   Genes: 6666666.58861.peg.140 [g244]

5. trans-pentaprenyltranstransferase, EC 2.5.1.90
   Isopentenyl diphosphate + all-trans-Pentaprenyl diphosphate => all-trans-Hexaprenyl diphosphate + Diphosphate  (cytosol)
   Genes: 6666666.58861.peg.140 [g244]

6. all-trans-Heptaprenyltransferase, EC 2.5.1.90
   all-trans-Heptaprenyl diphosphate + Isopentenyl diphosphate => all-trans-Octaprenyl diphosphate + Diphosphate  (cytosol)
   Genes: 6666666.58861.peg.140 [g244]

Subsystem: Terpenoid backbone biosynthesis